One subsystem of EMBL GEMs Corynebacterium aurimucosum 1237 CAUR, a genome-scale metabolic model of Corynebacterium aurimucosum 1237 CAUR: 68 reactions and 53 genes.
The model file names no subsystems; reactions are grouped by the subsystem or pathway that their identifiers have in BiGG, VMH, KEGG or MetaCyc, so a group may be only a fragment of its pathway.

1. ACYSBMNt
   Acetyl-cystine-bimane [cytosol] ⇌ Acetyl-cystine-bimane [extracellular space]

2. L asparagine reversible transport via proton symport
   L-Asparagine [extracellular space] + H+ [extracellular space] ⇌ L-Asparagine [cytosol] + H+ [cytosol]
   Genes: WP_049358434.1

3. Beta Alanine transport in via proton symport
   Beta-Alanine [extracellular space] + H+ [extracellular space] → Beta-Alanine [cytosol] + H+ [cytosol]
   Genes: WP_049361455.1 or WP_049361457.1

4. BMNt
   Bimane [cytosol] ⇌ Bimane [extracellular space]

5. Cadmium transport out via ABC system, EC 3.6.3.46
   ATP [cytosol] + Cadmium [cytosol] + H2O [cytosol] → ADP [cytosol] + H+ [cytosol] + Phosphate [cytosol] + Cadmium [extracellular space]
   Genes: WP_049358957.1

6. Cadminum transport out via antiport
   Cadmium [cytosol] + H+ [extracellular space] + Potassium [extracellular space] → H+ [cytosol] + Potassium [cytosol] + Cadmium [extracellular space]
   Genes: WP_049361119.1

7. Citrate transport in via Zn complex
   Citrate [extracellular space] + H+ [extracellular space] + Zinc [extracellular space] → Citrate [cytosol] + H+ [cytosol] + Zinc [cytosol]

8. Chloride transport via proton antiport (2:1) (periplasm)
   H+ [cytosol] + 2 Chloride [extracellular space] ⇌ 2 Chloride [cytosol] + H+ [extracellular space]

9. Cys Gly transport in via symport
   Cys-Gly [extracellular space] + H+ [extracellular space] → Cys-Gly [cytosol] + H+ [cytosol]

10. D-alanine transport via proton symport
   D-Alanine [extracellular space] + H+ [extracellular space] ⇌ D-Alanine [cytosol] + H+ [cytosol]
   Genes: WP_049360966.1 or WP_049361004.1 or WP_049361129.1

11. D-serine transport via proton symport
   H+ [extracellular space] + D-Serine [extracellular space] ⇌ H+ [cytosol] + D-Serine [cytosol]
   Genes: WP_049360966.1

12. Iron (II) transport via ABC system
   ATP [cytosol] + H2O [cytosol] + Fe2+ [extracellular space] → ADP [cytosol] + Fe2+ [cytosol] + H+ [cytosol] + Phosphate [cytosol]
   Genes: WP_049361628.1

13. Folate transport via proton simport
   H+ [extracellular space] + Folate [extracellular space] ⇌ H+ [cytosol] + Folate [cytosol]

14. D-fructose transport via PEP:Pyr PTS
   Phosphoenolpyruvate [cytosol] + D-Fructose [extracellular space] → D-Fructose 1-phosphate [cytosol] + Pyruvate [cytosol]
   Genes: WP_049361216.1 or (WP_049361216.1 and WP_049361218.1)

15. Fumarate reversible transport via symport
   Fumarate [extracellular space] + H+ [extracellular space] ⇌ Fumarate [cytosol] + H+ [cytosol]
   Genes: WP_049359118.1

16. D galactose transport in via proton symport
   D-Galactose [extracellular space] + H+ [extracellular space] → D-Galactose [cytosol] + H+ [cytosol]
   Genes: WP_049360973.1

17. D-glucose transport via ABC system, EC 3.6.3.17
   ATP [cytosol] + H2O [cytosol] + D-Glucose [extracellular space] → ADP [cytosol] + D-Glucose [cytosol] + H+ [cytosol] + Phosphate [cytosol]
   Genes: WP_049359545.1 and WP_049359550.1 and WP_049359551.1

18. D gluconate transport via proton symport
   H+ [extracellular space] + D Gluconate [extracellular space] → H+ [cytosol] + D Gluconate [cytosol]
   Genes: WP_049359455.1

19. D-gluconate transport via proton symport, reversible
   D-Gluconate [extracellular space] + H+ [extracellular space] ⇌ D-Gluconate [cytosol] + H+ [cytosol]
   Genes: WP_049359455.1

20. D-glucuronate transport via proton symport, reversible
   D-Glucuronate [extracellular space] + H+ [extracellular space] ⇌ D-Glucuronate [cytosol] + H+ [cytosol]

21. L-glutamate transport via ABC system, EC 3.6.3.21
   ATP [cytosol] + H2O [cytosol] + L-Glutamate [extracellular space] → ADP [cytosol] + L-Glutamate [cytosol] + H+ [cytosol] + Phosphate [cytosol]
   Genes: WP_023021666.1 and WP_049358473.1

22. L glutamate transport via proton symport  reversible
   L-Glutamate [extracellular space] + H+ [extracellular space] ⇌ L-Glutamate [cytosol] + H+ [cytosol]
   Genes: WP_049361477.1

23. Glycine betaine transport via proton symport, reversible
   Glycine betaine [extracellular space] + H+ [extracellular space] ⇌ Glycine betaine [cytosol] + H+ [cytosol]
   Genes: WP_049360481.1

24. Sn-Glycerol 3-phosphate transport via ABC system, EC 3.6.3.20
   ATP [cytosol] + H2O [cytosol] + Glycerol 3-phosphate [extracellular space] → ADP [cytosol] + Glycerol 3-phosphate [cytosol] + H+ [cytosol] + Phosphate [cytosol]
   Genes: WP_049359450.1 and WP_049359453.1 and WP_080971189.1 and WP_080971196.1

25. Glycerol transport via uniport (facilitated diffusion)
   Glycerol [extracellular space] → Glycerol [cytosol]
   Genes: WP_049359904.1

26. Hexadecanoate transport via proton symport
   H+ [periplasm] + Hexadecanoate (n-C16:0) [periplasm] → H+ [cytosol] + Hexadecanoate (n-C16:0) [cytosol]
   Genes: WP_049361318.1

27. Mercury transport
   Hg2+ [extracellular space] ⇌ Hg2+ [cytosol]

28. L isoleucine reversible transport via proton symport
   H+ [extracellular space] + L-Isoleucine [extracellular space] ⇌ H+ [cytosol] + L-Isoleucine [cytosol]
   Genes: WP_049361592.1

29. Inositol transport in via proton symport
   H+ [extracellular space] + Myo-Inositol [extracellular space] ⇌ H+ [cytosol] + Myo-Inositol [cytosol]
   Genes: WP_049360973.1

30. Potassium ABC transporter, EC 3.6.3.12
   ATP [cytosol] + H2O [cytosol] + Potassium [extracellular space] → ADP [cytosol] + H+ [cytosol] + Potassium [cytosol] + Phosphate [cytosol]
   Genes: WP_049358996.1 and WP_049358997.1 and WP_049358998.1

31. L leucine reversible transport via proton symport
   H+ [extracellular space] + L-Leucine [extracellular space] ⇌ H+ [cytosol] + L-Leucine [cytosol]
   Genes: WP_049361592.1

32. L malate reversible transport via proton symport
   H+ [extracellular space] + L-Malate [extracellular space] ⇌ H+ [cytosol] + L-Malate [cytosol]
   Genes: WP_049359118.1

33. Maltose transport via ABC system, EC 3.6.3.19
   ATP [cytosol] + H2O [cytosol] + Maltose [extracellular space] → ADP [cytosol] + H+ [cytosol] + Maltose [cytosol] + Phosphate [cytosol]
   Genes: WP_049359545.1 and WP_049359550.1 and WP_049359551.1

34. MALTHPabc
   ATP [cytosol] + H2O [cytosol] + Maltoheptaose [extracellular space] → ADP [cytosol] + H+ [cytosol] + Maltoheptaose [cytosol] + Phosphate [cytosol]
   Genes: WP_049359545.1 and WP_049359550.1 and WP_049359551.1

35. D-mannose transport via PEP:Pyr PTS
   Phosphoenolpyruvate [cytosol] + D-Mannose [extracellular space] → D-Mannose 6-phosphate [cytosol] + Pyruvate [cytosol]
   Genes: WP_049359476.1

36. L-methionine transport via ABC system
   ATP [cytosol] + H2O [cytosol] + L-Methionine [extracellular space] → ADP [cytosol] + H+ [cytosol] + L-Methionine [cytosol] + Phosphate [cytosol]
   Genes: WP_023020640.1 and WP_049359704.1 and WP_049359708.1

37. Magnesium transport in/out via permease (no H+)
   Magnesium [extracellular space] → Magnesium [cytosol]
   Genes: WP_049360894.1

38. Manganese transport in via proton symport
   H+ [extracellular space] + Mn2+ [extracellular space] → H+ [cytosol] + Mn2+ [cytosol]
   Genes: WP_049361432.1

39. Molybdate transport via ABC system, EC 3.6.3.29
   ATP [cytosol] + H2O [cytosol] + Molybdate [extracellular space] → ADP [cytosol] + H+ [cytosol] + Molybdate [cytosol] + Phosphate [cytosol]
   Genes: WP_049359161.1

40. Sodium proton antiporter (H:NA is 2)
   Sodium [cytosol] + 2 H+ [extracellular space] → 2 H+ [cytosol] + Sodium [extracellular space]
   Genes: WP_049358583.1 or WP_049361279.1

41. Nitrate transport in via proton symport
   H+ [extracellular space] + Nitrate [extracellular space] → H+ [cytosol] + Nitrate [cytosol]

42. O-antigen unit (O5) translocase
   H+ [periplasm] + Undecaprenyl diphosphate galactose-rhamnose-mannose-abequose-acetyl [cytosol] → H+ [cytosol] + Undecaprenyl diphosphate galactose-rhamnose-mannose-abequose-acetyl [periplasm]

43. O-antigen unit (O5) translocase
   Undecaprenyl diphosphate galactose-rhamnose-mannose-abequose-acetyl [periplasm] → Undecaprenyl diphosphate galactose-rhamnose-mannose-abequose-acetyl [extracellular space]

44. Octadecenoate transport via proton symport
   H+ [periplasm] + Octadecenoate (n-C18:1) [periplasm] → H+ [cytosol] + Octadecenoate (n-C18:1) [cytosol]

45. Ornithine transport in via proton symport
   H+ [extracellular space] + L Ornithine [extracellular space] → H+ [cytosol] + L Ornithine [cytosol]

46. Phosphate transport via ABC system, EC 3.6.3.27
   ATP [cytosol] + H2O [cytosol] + Phosphate [extracellular space] → ADP [cytosol] + H+ [cytosol] + 2 Phosphate [cytosol]
   Genes: WP_023019857.1

47. Raffinose transport in via proton symport
   H+ [extracellular space] + Raffinose [extracellular space] → H+ [cytosol] + Raffinose [cytosol]

48. D-ribose transport via ABC system, EC 3.6.3.17
   ATP [cytosol] + H2O [cytosol] + D-Ribose [extracellular space] → ADP [cytosol] + H+ [cytosol] + Phosphate [cytosol] + D-Ribose [cytosol]
   Genes: WP_049359545.1 and WP_049359550.1 and WP_049359551.1

49. L serine reversible transport via proton symport
   H+ [extracellular space] + L-Serine [extracellular space] ⇌ H+ [cytosol] + L-Serine [cytosol]
   Genes: WP_049359440.1 or WP_049361232.1

50. Sulfate transport in via proton symport
   H+ [extracellular space] + Sulfate [extracellular space] → H+ [cytosol] + Sulfate [cytosol]
   Genes: WP_049358988.1

51. Spermidine transport via ABC system, EC 3.6.3.31
   ATP [cytosol] + H2O [cytosol] + Spermidine [extracellular space] → ADP [cytosol] + H+ [cytosol] + Phosphate [cytosol] + Spermidine [cytosol]

52. Sulfur diffusion
   Sulfur [extracellular space] ⇌ Sulfur [cytosol]
   Genes: none (spontaneous)

53. Sucrose transport via PEP:Pyr PTS
   Phosphoenolpyruvate [cytosol] + Sucrose [extracellular space] → Pyruvate [cytosol] + Sucrose 6-phosphate [cytosol]

54. Taurine transport via ABC system, EC 3.6.3.36
   ATP [cytosol] + H2O [cytosol] + Taurine [extracellular space] → ADP [cytosol] + H+ [cytosol] + Phosphate [cytosol] + Taurine [cytosol]

55. L threonine reversible transport via proton symport
   H+ [extracellular space] + L-Threonine [extracellular space] ⇌ H+ [cytosol] + L-Threonine [cytosol]
   Genes: WP_049360115.1

56. Trehalose  transport via ABC system
   ATP [cytosol] + H2O [cytosol] + Trehalose [extracellular space] → ADP [cytosol] + H+ [cytosol] + Phosphate [cytosol] + Trehalose [cytosol]
   Genes: WP_049359545.1 and WP_049359550.1 and WP_049359551.1

57. Uracil transport in via proton symport
   H+ [extracellular space] + Uracil [extracellular space] → H+ [cytosol] + Uracil [cytosol]
   Genes: WP_049361214.1

58. Urate permease
   H+ [extracellular space] + Urate [extracellular space] ⇌ H+ [cytosol] + Urate [cytosol]
   Genes: WP_049360989.1

59. L valine reversible transport via proton symport
   H+ [extracellular space] + L-Valine [extracellular space] ⇌ H+ [cytosol] + L-Valine [cytosol]
   Genes: WP_049361592.1

60. Xanthine transport in via proton symport
   H+ [extracellular space] + Xanthine [extracellular space] → H+ [cytosol] + Xanthine [cytosol]
   Genes: WP_049360989.1

61. Cobalt transport via ABC system
   ATP [cytosol] + H2O [cytosol] + Co2+ [extracellular space] → ADP [cytosol] + Co2+ [cytosol] + H+ [cytosol] + Phosphate [cytosol]
   Genes: WP_023021358.1 and WP_049358450.1 and WP_049361202.1

62. Cobalt (Co+2) transport via diffusion (extracellular to cytoplasm)
   Co2+ [cytosol] ⇌ Co2+ [extracellular space]
   Genes: WP_049360894.1

63. Copper transport via ABC system, EC 3.6.3.4
   ATP [cytosol] + H2O [cytosol] + Cu2+ [extracellular space] → ADP [cytosol] + Cu2+ [cytosol] + H+ [cytosol] + Phosphate [cytosol]
   Genes: WP_049359217.1

64. Copper export via ATPase, EC 3.6.3.4
   ATP [cytosol] + Cu2+ [cytosol] + H2O [cytosol] → ADP [cytosol] + H+ [cytosol] + Phosphate [cytosol] + Cu2+ [extracellular space]
   Genes: WP_049359217.1 or WP_049361025.1

65. Formate transport in via proton symport
   Formate [extracellular space] + H+ [extracellular space] → Formate [cytosol] + H+ [cytosol]
   Genes: WP_049358616.1

66. Formate transport out via proton antiport
   Formate [cytosol] + H+ [extracellular space] → H+ [cytosol] + Formate [extracellular space]
   Genes: WP_049358616.1

67. Nitrite transport in via proton symport, reversible
   H+ [extracellular space] + Nitrite [extracellular space] ⇌ H+ [cytosol] + Nitrite [cytosol]
   Genes: WP_049358616.1

68. Nitrite transport out via proton antiport
   Nitrite [cytosol] + H+ [extracellular space] → H+ [cytosol] + Nitrite [extracellular space]
   Genes: WP_049358616.1

Subsystem: Transport